Citric Acid Cycle in Escherichia coli str. K-12 substr. MG1655
Subsystem of DHQTi (BioSystemsUM/BioISO), a genome-scale metabolic model of Escherichia coli str. K-12 substr. MG1655. It holds 14 reactions and 22 genes.

1. fumarate reductase (FRD3), EC 1.3.99.1
   2-Demethylmenaquinol 8 + Fumarate → 2-Demethylmenaquinone 8 + Succinate  (cytoplasm)
   Genes: frdD [b4151] and frdC [b4152] and frdB [b4153] and frdA [b4154]

2. succinyl-CoA synthetase (ADP-forming) (SUCOAS), EC 6.2.1.5
   ATP + CoA + Succinate ⇌ ADP + Phosphate + Succinyl-CoA  (cytoplasm)
   Genes: sucC [b0728] and sucD [b0729]

3. fumarase (FUM), EC 4.2.1.2
   Fumarate + H2O ⇌ L-Malate  (cytoplasm)
   Genes: fumA [b1612] or fumB [b4122] or fumC [b1611]

4. malate dehydrogenase (MDH), EC 1.1.1.37
   L-Malate + NAD+ ⇌ H+ + NADH + Oxaloacetate  (cytoplasm)
   Genes: mdh [b3236]

5. citrate synthase (CS), EC 2.3.3.1, 2.3.3.16, 2.3.3.3
   Acetyl-CoA + H2O + Oxaloacetate → Citrate + CoA + H+  (cytoplasm)
   Genes: gltA [b0720]

6. aconitase (half-reaction A, Citrate hydro-lyase) (ACONTa), EC 4.2.1.3
   Citrate ⇌ cis-Aconitate + H2O  (cytoplasm)
   Genes: acnB [b0118] or acnA [b1276]

7. aconitase (half-reaction B, Isocitrate hydro-lyase) (ACONTb), EC 4.2.1.3
   cis-Aconitate + H2O ⇌ Isocitrate  (cytoplasm)
   Genes: acnB [b0118] or acnA [b1276]

8. isocitrate dehydrogenase (NADP) (ICDHyr), EC 1.1.1.42
   Isocitrate + NADP+ ⇌ 2-Oxoglutarate + CO2 + NADPH  (cytoplasm)
   Genes: icd [b1136]

9. 2-Oxogluterate dehydrogenase (AKGDH), EC 1.2.1.52, 1.2.4.2, 1.8.1.4
   2-Oxoglutarate + CoA + NAD+ → CO2 + NADH + Succinyl-CoA  (cytoplasm)
   Genes: lpd [b0116] and sucA [b0726] and sucB [b0727]

10. Citrate lyase (CITL), EC 4.1.3.6
   Citrate → Acetate + Oxaloacetate  (cytoplasm)
   Genes: (citF [b0615] and citE [b0616] and citD [b0617]) and citX [b0614]

11. malate oxidase (MOX), EC 1.1.3.3
   L-Malate + O2 ⇌ Hydrogen peroxide + Oxaloacetate  (cytoplasm)

12. Malate dehydrogenase (ubiquinone 8 as acceptor) (MDH2), EC 1.1.99.16
   L-Malate + Ubiquinone-8 → Oxaloacetate + Ubiquinol-8  (cytoplasm)
   Genes: mqo [b2210]

13. Malate dehydrogenase (menaquinone 8 as acceptor) (MDH3), EC 1.1.99.16
   L-Malate + Menaquinone 8 → Menaquinol 8 + Oxaloacetate  (cytoplasm)
   Genes: mqo [b2210]

14. fumarate reductase (FRD2), EC 1.3.99.1
   Fumarate + Menaquinol 8 → Menaquinone 8 + Succinate  (cytoplasm)
   Genes: frdD [b4151] and frdC [b4152] and frdB [b4153] and frdA [b4154]

Genes: acnB, acnA, lpd, sucA, sucB, citF, citE, citD, citX, gltA, frdD, frdC, frdB, frdA, fumA, fumB, fumC, icd, mdh, mqo, sucC, sucD